# Cardiolipin Biosynthesis CL(a-13:0/i-20:0/a-21:0/i-18:0) (SMP0047920, PW048826)

Organism: Homo sapiens
Category: Disease

## Reactions and transport
1. NADH + Dihydroxyacetone phosphate + Hydrogen Ion => NAD + Glycerol 3-phosphate; catalyst: Glycerol-3-phosphate dehydrogenase [NAD(+)], cytoplasmic (GPD1)
2. Anteisotridecanoyl-CoA + Glycerol 3-phosphate => Coenzyme A + LPA(a-13:0/0:0); catalyst: Glycerol-3-phosphate acyltransferase 1, mitochondrial (GPAM)
3. LPA(a-13:0/0:0) + Isoeicosanoyl-CoA => Coenzyme A + PA(a-13:0/i-20:0); catalyst: 1-acyl-sn-glycerol-3-phosphate acyltransferase epsilon (AGPAT5)
4. Cytidine triphosphate + PA(a-13:0/i-20:0) => CDP-DG(a-13:0/i-20:0) + Pyrophosphate; catalyst: Phosphatidate cytidylyltransferase 2 (CDS2); EC 2.7.7.41
5. CDP-DG(a-13:0/i-20:0) + Glycerol 3-phosphate => Cytidine monophosphate + PGP(a-13:0/i-20:0); catalyst: CDP-diacylglycerol--glycerol-3-phosphate 3-phosphatidyltransferase, mitochondrial (PGS1); EC 2.7.8.5
6. Water + PGP(a-13:0/i-20:0) => PG(a-13:0/i-20:0) + Phosphate; catalyst: Phosphatidylglycerophosphatase and protein-tyrosine phosphatase 1 (PTPMT1)
7. PG(a-13:0/i-20:0) + CDP-DG(a-21:0/i-18:0) => Cytidine monophosphate + CL(a-13:0/i-20:0/a-21:0/i-18:0); catalyst: Cardiolipin synthase (CRLS1)

## Linked pathways
Glycolysis via Dihydroxyacetone phosphate

## Proteins
Phosphatidate cytidylyltransferase 2 (CDS2, O95674); Cardiolipin synthase (CRLS1, Q9UJA2); CDP-diacylglycerol--glycerol-3-phosphate 3-phosphatidyltransferase, mitochondrial (PGS1, Q32NB8); Glycerol-3-phosphate acyltransferase 1, mitochondrial (GPAM, Q9HCL2); Glycerol-3-phosphate dehydrogenase [NAD(+)], cytoplasmic (GPD1, P21695); Phosphatidylglycerophosphatase and protein-tyrosine phosphatase 1 (PTPMT1, Q8WUK0); 1-acyl-sn-glycerol-3-phosphate acyltransferase epsilon (AGPAT5, Q9NUQ2)

## Metabolites
Anteisotridecanoyl-CoA; CDP-DG(a-13:0/i-20:0); CDP-DG(a-21:0/i-18:0); CL(a-13:0/i-20:0/a-21:0/i-18:0); Coenzyme A; Cytidine monophosphate; Cytidine triphosphate; Dihydroxyacetone phosphate; Glycerol 3-phosphate; Hydrogen Ion; Isoeicosanoyl-CoA; LPA(a-13:0/0:0); NAD; NADH; PA(a-13:0/i-20:0); PG(a-13:0/i-20:0); PGP(a-13:0/i-20:0); Phosphate; Pyrophosphate; Water

## Description
Cardiolipin (CL) is an important component of the inner mitochondrial membrane where it constitutes about 20% of the total lipid composition. It is essential for the optimal function of numerous enzymes that are involved in mitochondrial energy metabolism. (Wikipedia) Cardiolipin biosynthesis occurs mainly in the mitochondria, but there also exists an alternative synthesis route for CDP-diacylglycerol that takes place in the endoplasmic reticulum. This second route may supplement this pathway. All membrane-localized enzymes are coloured dark green in the image. First, dihydroxyacetone phosphate (or glycerone phosphate) from glycolysis is used by the cytosolic enzyme glycerol-3-phosphate dehydrogenase [NAD(+)] to synthesize sn-glycerol 3-phosphate. Second, the mitochondrial outer membrane enzyme glycerol-3-phosphate acyltransferase esterifies an acyl-group to the sn-1 position of sn-glycerol 3-phosphate to form 1-acyl-sn-glycerol 3-phosphate (lysophosphatidic acid or LPA). Third, the enzyme 1-acyl-sn-glycerol-3-phosphate acyltransferase converts LPA into phosphatidic acid (PA or 1,2-diacyl-sn-glycerol 3-phosphate) by esterifying an acyl-group to the sn-2 position of the glycerol backbone. PA is then transferred to the inner mitochondrial membrane to continue cardiolipin synthesis. Fourth, magnesium-dependent phosphatidate cytidylyltransferase catalyzes the conversion of PA into CDP-diacylglycerol. Fifth, CDP-diacylglycerol--glycerol-3-phosphate 3-phosphatidyltransferase synthesizes phosphatidylglycerophosphate (PGP). Sixth, phosphatidylglycerophosphatase and protein-tyrosine phosphatase dephosphorylates PGP to form phosphatidylglycerol (PG). Last, cardiolipin synthase catalyzes the synthesis of cardiolipin by transferring a phosphatidyl group from a second CDP-diacylglycerol to PG. It requires a divalent metal cation cofactor. Newly synthesized cardiolipins undergo remodeling, a process carried out by the enzyme tafazzin. A mutated tafazzin gene disrupts this post-synthetic remodeling and causes Barth syndrome (BTHS), an X-linked human disease (PMID: 16973164). BTHS patients seem to lack acyl specificity and consequently, many potential cardiolipin species can exist (PMID: 16226238).

## References
PMID 16678169, PMID 21173190, PMID 22409430, PMID 18238778, PMID 16460752, PMID 24549054, PMID 7772607, PMID 14702039, PMID 17974005